# Biosynthesis of amino acids - Oryzias melastigma (Indian medaka)
KEGG pathway oml01230
Organism: Oryzias melastigma (Indian medaka) (Eukaryotes > Animals > Fishes > other Teleostei)
Genes are placed on KEGG's reference pathway by orthology. The organism may not use every step.
Class: Pathway map

This map presents a modular architecture of the biosynthesis pathways of twenty amino acids, which may be viewed as consisting of the core part and its extensions. The core part is the KEGG module for conversion of three-carbon compounds from glyceraldehyde-3P to pyruvate, together with the pathways around serine and glycine. This KEGG module is the most conserved one in the KEGG MODULE database and is found in almost all the completely sequenced genomes. The extensions are the pathways containing the reaction modules RM001, RM033, RM032, and RM002 for biosynthesis of branched-chain amino acids (left) and basic amino acids (bottom), and the pathways for biosynthesis of histidine and aromatic amino acids (top right). It is interesting to note that the so-called essential amino acids that cannot be synthesized in human and other organisms generally appear in these extensions. Furthermore, the bottom extension of basic amino acids appears to be most divergent containing multiple pathways for lysine biosynthesis and multiple gene sets for arginine biosynthesis.

Glycolysis, core module involving three-carbon compounds (module M00002, complete in this genome):
1) Glycerone phosphate <=> D-Glyceraldehyde 3-phosphate. D-Glyceraldehyde 3-phosphate <=> Glycerone phosphate (R01015, EC 5.3.1.1). Catalysed by triosephosphate isomerase (TIM): tpi1b (112143692), 112162704.
2) D-Glyceraldehyde 3-phosphate <=> 3-Phospho-D-glyceroyl phosphate. D-Glyceraldehyde 3-phosphate + Orthophosphate + NAD+ <=> 3-Phospho-D-glyceroyl phosphate + NADH + H+ (R01061, EC 1.2.1.12). Catalysed by glyceraldehyde 3-phosphate dehydrogenase (phosphorylating): gapdh (112143695).
3) 3-Phospho-D-glyceroyl phosphate <=> 3-Phospho-D-glycerate. ATP + 3-Phospho-D-glycerate <=> ADP + 3-Phospho-D-glyceroyl phosphate (R01512, EC 2.7.2.3). Catalysed by phosphoglycerate kinase: pgk1 (112142456).
4) 3-Phospho-D-glycerate <=> 2-Phospho-D-glycerate. 2-Phospho-D-glycerate <=> 3-Phospho-D-glycerate (R01518, EC 5.4.2.11). Catalysed by 2,3-bisphosphoglycerate-dependent phosphoglycerate mutase: pgam1b (112161758), pgam2 (112162801).
5) 2-Phospho-D-glycerate <=> Phosphoenolpyruvate. 2-Phospho-D-glycerate <=> Phosphoenolpyruvate + H2O (R00658, EC 4.2.1.11). Catalysed by enolase 1/2/3: eno3 (112141511), 112143680, eno1b (112145710), eno1a (112158789), 112162694; enolase 4: eno4 (112161556).
6) Phosphoenolpyruvate => Pyruvate. ATP + Pyruvate <=> ADP + Phosphoenolpyruvate (R00200, EC 2.7.1.40). Catalysed by pyruvate kinase: pklr (112143273), pkmb (112152743), pkma (112160988).

Urea cycle (module M00029, complete in this genome):
1) Ammonia => Carbamoyl phosphate. 2 ATP + Ammonia + CO2 + H2O <=> 2 ADP + Orthophosphate + Carbamoyl phosphate (R00149, EC 6.3.4.16). Catalysed by carbamoyl-phosphate synthase (ammonia): cps1 (112155538).
2) Carbamoyl phosphate + L-Ornithine => L-Citrulline. Carbamoyl phosphate + L-Ornithine <=> Orthophosphate + L-Citrulline (R01398, EC 2.1.3.3). Catalysed by ornithine carbamoyltransferase: otc (112154935).
3) L-Citrulline + L-Aspartate => N-(L-Arginino)succinate. ATP + L-Citrulline + L-Aspartate <=> AMP + Diphosphate + N-(L-Arginino)succinate (R01954, EC 6.3.4.5). Catalysed by argininosuccinate synthase: ass1 (112139913).
4) N-(L-Arginino)succinate => L-Arginine + Fumarate. N-(L-Arginino)succinate <=> Fumarate + L-Arginine (R01086, EC 4.3.2.1). Catalysed by argininosuccinate lyase: asl (112142947).
5) L-Arginine => L-Ornithine + Urea. L-Arginine + H2O <=> L-Ornithine + Urea (R00551, EC 3.5.3.1). Catalysed by arginase: arg1 (112138872), arg2 (112143364).

Pentose phosphate pathway, non-oxidative phase, fructose-6P => ribose-5P (module M00007, complete in this genome):
1) D-Fructose 6-phosphate + D-Glyceraldehyde 3-phosphate <=> D-Erythrose 4-phosphate + D-Xylulose 5-phosphate (R01067, EC 2.2.1.1). Catalysed by transketolase: tkta (112144728), 112158629, tktb (112159287).
2) D-Erythrose 4-phosphate + D-Fructose 6-phosphate <=> Sedoheptulose 7-phosphate + D-Glyceraldehyde 3-phosphate. Sedoheptulose 7-phosphate + D-Glyceraldehyde 3-phosphate <=> D-Erythrose 4-phosphate + D-Fructose 6-phosphate (R08575, EC 2.2.1.2). Catalysed by transaldolase: taldo1 (112160634).
3) Sedoheptulose 7-phosphate + D-Glyceraldehyde 3-phosphate <=> D-Ribose 5-phosphate + D-Xylulose 5-phosphate (R01641, EC 2.2.1.1). Catalysed by transketolase: tkta, 112158629, tktb.
4) D-Xylulose 5-phosphate <=> D-Ribulose 5-phosphate. D-Ribulose 5-phosphate <=> D-Xylulose 5-phosphate (R01529, EC 5.1.3.1). Catalysed by ribulose-phosphate 3-epimerase: rpe (112155487).
5) D-Ribulose 5-phosphate <=> D-Ribose 5-phosphate. D-Ribose 5-phosphate <=> D-Ribulose 5-phosphate (R01056, EC 5.3.1.6). Catalysed by ribose 5-phosphate isomerase A: rpia (112137517).

Citrate cycle, first carbon oxidation, oxaloacetate => 2-oxoglutarate (module M00010, complete in this genome):
1) Oxaloacetate + Acetyl-CoA => Citrate. Citrate + CoA <=> Acetyl-CoA + H2O + Oxaloacetate (R00351, EC 2.3.3.1). Catalysed by citrate synthase: cs (112159816).
2) Citrate => Isocitrate. Citrate <=> cis-Aconitate + H2O (R01325, EC 4.2.1.3). Catalysed by aconitate hydratase: aco1 (112140640), aco2 (112154323). Then: Isocitrate <=> cis-Aconitate + H2O (R01900, EC 4.2.1.3). Catalysed by aconitate hydratase: aco1, aco2. Alternatively: Citrate <=> Isocitrate (R01324, EC 4.2.1.3). Catalysed by aconitate hydratase: aco1, aco2.
3) Isocitrate => 2-Oxoglutarate. Isocitrate + NADP+ <=> Oxalosuccinate + NADPH + H+ (R01899, EC 1.1.1.42). Catalysed by isocitrate dehydrogenase: idh1 (112139874), idh2 (112152846), 112161066. Then: Oxalosuccinate <=> 2-Oxoglutarate + CO2 (R00268, EC 1.1.1.42). Catalysed by isocitrate dehydrogenase: idh1, idh2, 112161066. Alternatively: Isocitrate + NADP+ <=> 2-Oxoglutarate + CO2 + NADPH + H+ (R00267, EC 1.1.1.42). Catalysed by isocitrate dehydrogenase: idh1, idh2, 112161066. Alternatively: Isocitrate + NAD+ <=> 2-Oxoglutarate + CO2 + NADH + H+ (R00709, EC 1.1.1.41). Catalysed by isocitrate dehydrogenase (NAD+): idh3b (112145365), idh3g (112158665), 112159856, idh3a (112160487).

Serine biosynthesis, glycerate-3P => serine (module M00020, complete in this genome):
1) 3-Phospho-D-glycerate <=> 3-Phosphonooxypyruvate. 3-Phospho-D-glycerate + NAD+ <=> 3-Phosphonooxypyruvate + NADH + H+ (R01513, EC 1.1.1.95). Catalysed by D-3-phosphoglycerate dehydrogenase / 2-oxoglutarate reductase: phgdh (112154718).
2) 3-Phosphonooxypyruvate <=> O-Phospho-L-serine. O-Phospho-L-serine + 2-Oxoglutarate <=> 3-Phosphonooxypyruvate + L-Glutamate (R04173, EC 2.6.1.52). Catalysed by phosphoserine aminotransferase: psat1 (112148331).
3) O-Phospho-L-serine => L-Serine. O-Phospho-L-serine + H2O <=> L-Serine + Orthophosphate (R00582, EC 3.1.3.3). Catalysed by phosphoserine phosphatase: psph (112149654).

Proline biosynthesis, glutamate => proline (module M00015, complete in this genome):
1) L-Glutamate => L-Glutamyl 5-phosphate. ATP + L-Glutamate <=> ADP + L-Glutamyl 5-phosphate (R00239, EC 2.7.2.11). Catalysed by delta-1-pyrroline-5-carboxylate synthetase: aldh18a1 (112153893), 112162152.
2) L-Glutamyl 5-phosphate => L-Glutamate 5-semialdehyde. L-Glutamate 5-semialdehyde + Orthophosphate + NADP+ <=> L-Glutamyl 5-phosphate + NADPH + H+ (R03313, EC 1.2.1.41). Catalysed by delta-1-pyrroline-5-carboxylate synthetase: aldh18a1, 112162152.
3) L-Glutamate 5-semialdehyde => (S)-1-Pyrroline-5-carboxylate. L-Glutamate 5-semialdehyde <=> (S)-1-Pyrroline-5-carboxylate + H2O (R03314). Non-enzymatic.
4) (S)-1-Pyrroline-5-carboxylate => L-Proline. L-Proline + NADP+ <=> (S)-1-Pyrroline-5-carboxylate + NADPH + H+ (R01251, EC 1.5.1.2). Catalysed by pyrroline-5-carboxylate reductase: pycr1b (112137599), pycr1a (112146519), pycr3 (112150292).

Cysteine biosynthesis, homocysteine + serine => cysteine (module M00338, complete in this genome):
1) L-Serine + L-Homocysteine => L-Cystathionine. L-Serine + L-Homocysteine <=> L-Cystathionine + H2O (R01290, EC 4.2.1.22). Catalysed by cystathionine beta-synthase: 112155227, cbsa (112160040).
2) L-Cystathionine => L-Cysteine. L-Cystathionine + H2O <=> L-Cysteine + Ammonia + 2-Oxobutanoate (R01001, EC 4.4.1.1). Catalysed by cystathionine gamma-lyase: 112150407.

Further reactions:
3-Methyl-2-oxobutanoic acid <=> L-Valine. L-Valine + 2-Oxoglutarate <=> 3-Methyl-2-oxobutanoic acid + L-Glutamate (R01214, EC 2.6.1.42). Catalysed by branched-chain amino acid aminotransferase: bcat2 (112146039).
(S)-3-Methyl-2-oxopentanoic acid <=> L-Isoleucine. L-Isoleucine + 2-Oxoglutarate <=> (S)-3-Methyl-2-oxopentanoic acid + L-Glutamate (R02199, EC 2.6.1.42). Catalysed by branched-chain amino acid aminotransferase: bcat2.
L-Homocysteine => L-Methionine. 5-Methyltetrahydrofolate + L-Homocysteine <=> Tetrahydrofolate + L-Methionine (R00946, EC 2.1.1.13). Catalysed by 5-methyltetrahydrofolate--homocysteine methyltransferase: mtr (112154131).
L-Glutamate => N-Acetyl-L-glutamate. Acetyl-CoA + L-Glutamate <=> CoA + N-Acetyl-L-glutamate (R00259, EC 2.3.1.1). Catalysed by N-acetylglutamate synthase: nags (112141528).
L-Threonine => 2-Oxobutanoate. L-Threonine <=> 2-Oxobutanoate + Ammonia (R00996, EC 4.3.1.19). Catalysed by threonine dehydratase: 112161965; L-serine/L-threonine ammonia-lyase: sdsl (112142403), 112148341.
L-Methionine => S-Adenosyl-L-methionine. Orthophosphate + Diphosphate + S-Adenosyl-L-methionine <=> ATP + L-Methionine + H2O (R00177, EC 2.5.1.6). Catalysed by S-adenosylmethionine synthetase: mat2b (112138672), mat2ab (112148396), 112154502, mat1a (112162227), mat2al (112162761), mat2aa (112163335).
N-Acetylornithine => L-Ornithine. N-Acetylornithine + H2O <=> Acetate + L-Ornithine (R00669, EC 3.5.1.14). Catalysed by aminoacylase: 112145289.
D-Fructose 6-phosphate <=> D-Fructose 1,6-bisphosphate. ATP + D-Fructose 6-phosphate <=> ADP + D-Fructose 1,6-bisphosphate (R00756, EC 2.7.1.11). Catalysed by 6-phosphofructokinase 1: 112144439, pfkmb (112145768), pfkpa (112151051), pfkla (112155057), pfkma (112158822).
D-Fructose 1,6-bisphosphate <=> D-Glyceraldehyde 3-phosphate. D-Fructose 1,6-bisphosphate <=> Glycerone phosphate + D-Glyceraldehyde 3-phosphate (R01068, EC 4.1.2.13). Catalysed by fructose-bisphosphate aldolase, class I: aldocb (112140737), aldoca (112149379), aldob (112153314), aldoab (112154088).
Phenylpyruvate => L-Phenylalanine. L-Phenylalanine + 2-Oxoglutarate <=> Phenylpyruvate + L-Glutamate (R00694, EC 2.6.1.1). Catalysed by aspartate aminotransferase, cytoplasmic: 112157276, got1 (112161735); aspartate aminotransferase, mitochondrial: got2b (112160968).
3-(4-Hydroxyphenyl)pyruvate => L-Tyrosine. L-Tyrosine + 2-Oxoglutarate <=> 3-(4-Hydroxyphenyl)pyruvate + L-Glutamate (R00734, EC 2.6.1.1). Catalysed by aspartate aminotransferase, cytoplasmic: 112157276, got1; aspartate aminotransferase, mitochondrial: got2b.
D-Ribose 5-phosphate => 5-Phospho-alpha-D-ribose 1-diphosphate. ATP + D-Ribose 5-phosphate <=> AMP + 5-Phospho-alpha-D-ribose 1-diphosphate (R01049, EC 2.7.6.1). Catalysed by ribose-phosphate pyrophosphokinase: prps1b (112153379), 112160154.
Pyruvate => Oxaloacetate. ATP + Pyruvate + HCO3- <=> ADP + Orthophosphate + Oxaloacetate (R00344, EC 6.4.1.1). Catalysed by pyruvate carboxylase: 112156404.
L-Aspartate <=> Oxaloacetate. L-Aspartate + 2-Oxoglutarate <=> Oxaloacetate + L-Glutamate (R00355, EC 2.6.1.1). Catalysed by aspartate aminotransferase, cytoplasmic: 112157276, got1; aspartate aminotransferase, mitochondrial: got2b.
L-Aspartate => L-Asparagine. ATP + L-Aspartate + L-Glutamine + H2O <=> AMP + Diphosphate + L-Asparagine + L-Glutamate (R00578, EC 6.3.5.4). Catalysed by asparagine synthase (glutamine-hydrolysing): asns (112160916).
L-Glutamate => L-Glutamine. ATP + L-Glutamate + Ammonia <=> ADP + Orthophosphate + L-Glutamine (R00253, EC 6.3.1.2). Catalysed by glutamine synthetase: glulc (112136193), 112138574, glula (112147287).
L-Threonine <=> Glycine. L-Threonine <=> Glycine + Acetaldehyde (R00751, EC 4.1.2.48). Catalysed by threonine aldolase: tha1 (112153841).
Glycine <=> L-Serine. 5,10-Methylenetetrahydrofolate + Glycine + H2O <=> Tetrahydrofolate + L-Serine (R00945, EC 2.1.2.1). Catalysed by glycine hydroxymethyltransferase: shmt2 (112145196), shmt1 (112145982), 112159621.
L-Serine => Pyruvate. L-Serine <=> Pyruvate + Ammonia (R00220, EC 4.3.1.17, 4.3.1.19). Catalysed by threonine dehydratase: 112161965; L-serine/L-threonine ammonia-lyase: sdsl, 112148341.
2-Oxoglutarate <=> L-Glutamate. L-Alanine + 2-Oxoglutarate <=> Pyruvate + L-Glutamate (R00258, EC 2.6.1.2). Catalysed by alanine transaminase: gpt (112147363), 112147523, 112150693, si:ch211-217a12.1 (112151235).
(S)-1-Pyrroline-5-carboxylate => L-Proline. L-Proline + NAD+ <=> (S)-1-Pyrroline-5-carboxylate + NADH + H+ (R01248, EC 1.5.1.2). Catalysed by pyrroline-5-carboxylate reductase: pycr1b, pycr1a, pycr3.
L-Phenylalanine => L-Tyrosine. Tetrahydrobiopterin + L-Phenylalanine + Oxygen <=> Dihydrobiopterin + L-Tyrosine + H2O (R01795, EC 1.14.16.1). Catalysed by phenylalanine-4-hydroxylase: pah (112159077).
L-Leucine <=> 4-Methyl-2-oxopentanoate. L-Leucine + 2-Oxoglutarate <=> 4-Methyl-2-oxopentanoate + L-Glutamate (R01090, EC 2.6.1.42). Catalysed by branched-chain amino acid aminotransferase: bcat2.

Modules complete in this genome:
Serine biosynthesis, glycerate-3P => serine (M00020)
Urea cycle (M00029)
Cysteine biosynthesis, homocysteine + serine => cysteine (M00338)
Citrate cycle, first carbon oxidation, oxaloacetate => 2-oxoglutarate (M00010)
Glycolysis, core module involving three-carbon compounds (M00002)
PRPP biosynthesis, ribose-5P => PRPP (M00005)
Pentose phosphate pathway, non-oxidative phase, fructose-6P => ribose-5P (M00007)
Proline biosynthesis, glutamate => proline (M00015)
Arginine biosynthesis, ornithine => arginine (M00844)
